Pentose and glucuronate interconversions in Ruthenibacterium lactatiformans (metagenomic species pangenome msp_0172)
Subsystem of Gut microbiome atlas model msp_0172, a genome-scale metabolic model of Ruthenibacterium lactatiformans (metagenomic species pangenome msp_0172). It holds 23 reactions.
The model file names no subsystems; reactions are grouped by the subsystem or pathway that their identifiers have in BiGG, VMH, KEGG or MetaCyc, so a group may be only a fragment of its pathway.

- H2O + NADP + 2,5-Dioxopentanoate => NADPH + 2-Oxoglutarate + 2 H+ in the cytosol. 2,5-dioxopentanoate:NADP+ 5-oxidoreductase (EC 1.2.1.26), no gene assigned.
- UTP + Glucose-1-phosphate <=> PPi + UDP-glucose in the cytosol. UTP:alpha-D-glucose-1-phosphate uridylyltransferase (EC 2.7.7.9), no gene assigned.
- NADP + Xylose <=> NADPH + H+ + D-Xylonolactone in the cytosol. D-xylose:NADP+ 1-oxidoreductase (EC 1.1.1.179), no gene assigned.
- D-Altronate => H2O + 2-keto-3-deoxygluconate in the cytosol. D-Altronate hydro-lyase (EC 4.2.1.7), no gene assigned.
- ATP + D-Lyxulose => ADP + D-Xylulose5-phosphate in the cytosol. ATP:D-xylulose 5-phosphotransferase (EC 2.7.1.17), no gene assigned.
- L-Arabinose <=> L-Ribulose in the cytosol. L-Arabinose ketol-isomerase (EC 5.3.1.4), no gene assigned.
- ATP + L-Ribulose => ADP + L-ribulose-5-phosphate in the cytosol. ATP:L-ribulose 5-phosphotransferase (EC 2.7.1.16), no gene assigned.
- ATP + L-Lyxulose <=> ADP + L-Xylulose 1-phosphate in the cytosol. ATP:L-rhamnulose 1-phosphotransferase (EC 2.7.1.5), no gene assigned.
- L-Xylulose 1-phosphate => Glycerone-phosphate + Glycolaldehyde in the cytosol. L-Xylulose 1-phosphate lactaldehyde-lyase (EC 4.1.2.19), no gene assigned.
- NAD + D-Altronate <=> NADH + H+ + D-Tagaturonate in the cytosol. D-Altronate:NAD+ 3-oxidoreductase (EC 1.1.1.58), no gene assigned.
- D-Galacturonate <=> D-Tagaturonate in the cytosol. D-Galacturonate ketol-isomerase (EC 5.3.1.12), no gene assigned.
- NADH + H+ + 2,3-Dioxo-L-gulonate => NAD + 3-Dehydro-L-gulonate in the cytosol. 3-Dehydro-L-gulonate:NAD+ 2-oxidoreductase (EC 1.1.1.130), no gene assigned.
- NAD + Gulonate <=> NADH + H+ + 3-Dehydro-L-gulonate in the cytosol. L-Gulonate:NAD+ 3-oxidoreductase (EC 1.1.1.45), no gene assigned.
- NADPH + H+ + 2,3-Dioxo-L-gulonate => NADP + 3-Dehydro-L-gulonate in the cytosol. 3-Dehydro-L-gulonate:NADP+ 2-oxidoreductase (EC 1.1.1.130), no gene assigned.
- 5-Dehydro-4-deoxy-D-glucuronate <=> 2,5-Diketo-3-deoxy-D-gluconate in the cytosol. 5-Dehydro-4-deoxy-D-glucuronate ketol-isomerase (EC 5.3.1.17), no gene assigned.
- NADH + H+ + 2,5-Diketo-3-deoxy-D-gluconate => NAD + 2-keto-3-deoxygluconate in the cytosol. 2-Dehydro-3-deoxy-D-gluconate:NAD+ 5-oxidoreductase (EC 1.1.1.125, 1.1.1.127), no gene assigned.
- D-Mannonate => H2O + 2-keto-3-deoxygluconate in the cytosol. D-mannonate hydro-lyase (EC 4.2.1.8), no gene assigned.
- NADPH + H+ + D-Lyxulose => NADP + D-Lyxitol in the cytosol. D-arabinitol:NADP+ oxidoreductase (EC 1.1.1.287), no gene assigned.
- NADP + D-Lyxitol <=> NADPH + H+ + D-Ribulose in the cytosol. D-arabinitol:NADP+ oxidoreductase (EC 1.1.1.287), no gene assigned.
- ATP + D-Ribulose => ADP + D-Ribulose5-phosphate in the cytosol. ATP:D-ribulose 5-phosphotransferase (EC 2.7.1.16, 2.7.1.47), no gene assigned.
- H2O + Digalacturonate => 2 D-Galacturonate in the cytosol. rxn05122 (EC 3.2.1.67), no gene assigned.
- H2O + Glucuronide => Alcohol + Glucuronate in the cytosol. beta-D-Glucuronoside glucuronosohydrolase (EC 3.2.1.31), no gene assigned.
- Glucuronate <=> D-Fructuronate in the cytosol. D-Glucuronate ketol-isomerase (EC 5.3.1.12), no gene assigned.